Vitamin B6 metabolism in an organism or community that the file does not name
Subsystem of SRR9205920.asm1 (Gibbons-Lab/2021_microbiome_course_data), a genome-scale metabolic model of an organism or community that the file does not name. It holds 3 reactions and 2 genes.
The model file names no subsystems; reactions are grouped by the subsystem or pathway that their identifiers have in BiGG, VMH, KEGG or MetaCyc, so a group may be only a fragment of its pathway.

- Pyridoxamine + Pyruvate ⇌ L-Alanine + Pyridoxal in the cytosol. Pyridoxamine-pyruvic transaminase, no gene assigned.
- H+ + NADPH + Pyridoxal → NADP+ + Pyridoxine in the cytosol. Pyridoxine:NADP+ 4-oxidoreductase (EC 1.1.1.65), encoded by k141_95_104. Rhea 16129, 16130; KEGG R01708; MetaNetX MNXR103366.
- O2 + Pyridoxine → Hydrogen peroxide + Pyridoxal in the cytosol. Pyridoxine oxidase (EC 1.1.3.12, 1.4.3.5), encoded by k141_5_11. Rhea 15033, 15034; KEGG R01711; MetaNetX MNXR103363.